bin3.mdl (vicru93/Community-scale-metabolic-modelling-in-AD): Lysine biosynthesis
Organism: an organism or community that the file does not name
14 reactions and 20 genes.
The model file names no subsystems; reactions are grouped by the subsystem or pathway that their identifiers have in BiGG, VMH, KEGG or MetaCyc, so a group may be only a fragment of its pathway.

1. L-aspartate-4-semialdehyde hydro-lyase [adding pyruvate and cyclizing; (2S,4S)-4-hydroxy-2,3,4,5-tetrahydrodipicolinate-forming] (rxn40037_c0), EC 4.3.3.7
   Pyruvate + L-Aspartate4-semialdehyde → H2O + H+ + (2S,4S)-4-Hydroxy-2,3,4,5-tetrahydrodipicolinate  (cytosol)
   Genes: bin3.fa_assembly.RAST.CDS.305_mRNA and bin3.fa_assembly.RAST.CDS.1308_mRNA and bin3.fa_assembly.RAST.CDS.305 and bin3.fa_assembly.RAST.CDS.517 and bin3.fa_assembly.RAST.CDS.517_mRNA and bin3.fa_assembly.RAST.CDS.1308

2. 2,3,4,5-tetrahydrodipicolinate:NADP+ 4-oxidoreductase (rxn39452_c0)
   H2O + NADP + tetrahydrodipicolinate ⇌ NADPH + H+ + (2S,4S)-4-Hydroxy-2,3,4,5-tetrahydrodipicolinate  (cytosol)
   Genes: bin3.fa_assembly.RAST.CDS.518_mRNA and bin3.fa_assembly.RAST.CDS.518 and bin3.fa_assembly.RAST.CDS.834 and bin3.fa_assembly.RAST.CDS.834_mRNA

3. 2,3,4,5-tetrahydrodipicolinate:NAD+ 4-oxidoreductase (rxn39451_c0), EC 1.17.1.8
   H2O + NAD + tetrahydrodipicolinate ⇌ NADH + H+ + (2S,4S)-4-Hydroxy-2,3,4,5-tetrahydrodipicolinate  (cytosol)
   Genes: bin3.fa_assembly.RAST.CDS.518_mRNA and bin3.fa_assembly.RAST.CDS.518 and bin3.fa_assembly.RAST.CDS.834 and bin3.fa_assembly.RAST.CDS.834_mRNA

4. LL-2,6-Diaminoheptanedioate 2-epimerase (rxn01974_c0), EC 5.1.1.7
   LL-2,6-Diaminopimelate ⇌ meso-2,6-Diaminopimelate  (cytosol)
   Genes: bin3.fa_assembly.RAST.CDS.718 and bin3.fa_assembly.RAST.CDS.718_mRNA

5. UDP-N-acetylmuramoyl-L-alanyl-D-glutamate:(L)-meso-2,6-diaminoheptanedioate gamma-ligase (ADP-forming) (rxn02011_c0), EC 6.3.2.13
   ATP + meso-2,6-Diaminopimelate + UDP-N-acetylmuramoyl-L-alanyl-D-glutamate → ADP + Phosphate + H+ + UDP-N-acetylmuramoyl-L-alanyl-D-gamma-glutamyl-meso-2-6-diaminopimelate  (cytosol)
   Genes: bin3.fa_assembly.RAST.CDS.1553_mRNA and bin3.fa_assembly.RAST.CDS.1553

6. UDP-N-acetylmuramoyl-L-alanyl-D-glutamyl-meso-2,6-diaminoheptanedioate:D-alanyl-D-alanine ligase(ADP-forming) (rxn03164_c0), EC 6.3.2.10, 6.3.2.15
   ATP + Ala-Ala + UDP-N-acetylmuramoyl-L-alanyl-D-gamma-glutamyl-meso-2-6-diaminopimelate → ADP + Phosphate + H+ + UDP-N-acetylmuramoyl-L-alanyl-D-glutamyl-6-carboxy-L-lysyl-D-alanyl- D-alanine  (cytosol)
   Genes: bin3.fa_assembly.RAST.CDS.1554_mRNA and bin3.fa_assembly.RAST.CDS.1554

7. meso-2,6-diaminoheptanedioate:NADP+ oxidoreductase (deaminating) (rxn01991_c0), EC 1.4.1.16
   H2O + NADP + meso-2,6-Diaminopimelate ⇌ NADPH + NH3 + H+ + L-2-Amino-6-oxopimelate  (cytosol)
   Genes: bin3.fa_assembly.RAST.CDS.1195_mRNA and bin3.fa_assembly.RAST.CDS.1195

8. rxn03012 (rxn03012_c0), EC 3.5.99.-
   L-2-Amino-6-oxopimelate → H2O + H+ + tetrahydrodipicolinate  (cytosol)

9. 2,3,4,5-Tetrahydrodipicolinate:NADP+ oxidoreductase (rxn02929_c0), EC 1.3.1.26
   NADP + tetrahydrodipicolinate ⇌ NADPH + H+ + Dihydrodipicolinate  (cytosol)
   Genes: bin3.fa_assembly.RAST.CDS.518_mRNA and bin3.fa_assembly.RAST.CDS.518 and bin3.fa_assembly.RAST.CDS.834 and bin3.fa_assembly.RAST.CDS.834_mRNA

10. Acetyl-CoA:L-2,3,4,5-tetrahydrodipicolinate N2-acetyltransferase (rxn03030_c0), EC 2.3.1.89
   H2O + Acetyl-CoA + tetrahydrodipicolinate → CoA + L-2-Acetamido-6-oxopimelate  (cytosol)

11. Acetyl-L,L-diaminopimelate aminotransferase (rxn03086_c0), EC 2.6.1.-
   L-2-Acetamido-6-oxopimelate + L-Glutamate → N-acetyl-LL-2,6-diaminopimelate + 2-Oxoglutarate  (cytosol)

12. LL-2,6-diaminoheptanedioate:2-oxoglutarate aminotransferase (rxn07441_c0), EC 2.6.1.83
   2-Oxoglutarate + LL-2,6-Diaminopimelate → H2O + L-Glutamate + H+ + tetrahydrodipicolinate  (cytosol)
   Genes: bin3.fa_assembly.RAST.CDS.717_mRNA and bin3.fa_assembly.RAST.CDS.717

13. N6-Acetyl-LL-2,6-diaminoheptanedioate amidohydrolase (rxn01972_c0), EC 3.5.1.47
   H2O + N-acetyl-LL-2,6-diaminopimelate → Acetate + LL-2,6-Diaminopimelate  (cytosol)

14. meso-2,6-diaminoheptanedioate carboxy-lyase (L-lysine-forming) (rxn00313_c0), EC 4.1.1.20
   H+ + meso-2,6-Diaminopimelate → CO2 + L-Lysine  (cytosol)

Genes: bin3.fa_assembly.RAST.CDS.718, bin3.fa_assembly.RAST.CDS.718_mRNA, bin3.fa_assembly.RAST.CDS.1553_mRNA, bin3.fa_assembly.RAST.CDS.1553, bin3.fa_assembly.RAST.CDS.1195_mRNA, bin3.fa_assembly.RAST.CDS.1195, bin3.fa_assembly.RAST.CDS.717_mRNA, bin3.fa_assembly.RAST.CDS.717, bin3.fa_assembly.RAST.CDS.1554_mRNA, bin3.fa_assembly.RAST.CDS.1554, bin3.fa_assembly.RAST.CDS.518_mRNA, bin3.fa_assembly.RAST.CDS.518, bin3.fa_assembly.RAST.CDS.834, bin3.fa_assembly.RAST.CDS.834_mRNA, bin3.fa_assembly.RAST.CDS.305_mRNA, bin3.fa_assembly.RAST.CDS.1308_mRNA, bin3.fa_assembly.RAST.CDS.305, bin3.fa_assembly.RAST.CDS.517, bin3.fa_assembly.RAST.CDS.517_mRNA, bin3.fa_assembly.RAST.CDS.1308